Alanine, aspartate and glutamate metabolism in Companilactobacillus paralimentarius
Subsystem of Lactobacillus paralimentarius strain KACC 12383 (Tjmoutinho/Lactobacillus), a genome-scale metabolic model of Companilactobacillus paralimentarius. It holds 6 reactions and 9 genes.
The model file names no subsystems; reactions are grouped by the subsystem or pathway that their identifiers have in BiGG, VMH, KEGG or MetaCyc, so a group may be only a fragment of its pathway.

- H2O + N-Acetyl-L-aspartate <=> Acetate + L-Aspartate in the cytosol. N-Acetyl-L-aspartate amidohydrolase (EC 3.5.1.15), encoded by 83526_._5_._peg_._1099.
- ATP + NH3 + L-Aspartate => PPi + AMP + 2 H+ + L-Asparagine in the cytosol. L-Aspartate:ammonia ligase (AMP-forming) (EC 6.3.1.1, 6.3.5.4), encoded by 83526_._5_._peg_._2424.
- 2-Oxoglutarate + L-Aspartate <=> L-Glutamate + Oxaloacetate in the cytosol. L-Aspartate:2-oxoglutarate aminotransferase (EC 2.6.1.1), encoded by 83526_._5_._peg_._1947 or 83526_._5_._peg_._2366 or 83526_._5_._peg_._2410 or 83526_._5_._peg_._2438.
- ATP + NH3 + L-Glutamate => ADP + Phosphate + L-Glutamine + H+ in the cytosol. L-Glutamate:ammonia ligase (ADP-forming) (EC 6.3.1.2), encoded by 83526_._5_._peg_._2387.
- H2O + 2 ATP + CO2 + NH3 <=> 2 ADP + Phosphate + 3 H+ + Carbamoylphosphate in the cytosol. Carbon-dioxide:ammonia ligase (ADP-forming,carbamate-phosphorylating) (EC 6.3.4.16, 6.3.4.16-), encoded by 83526_._5_._peg_._458.
- H2O + NAD + L-Alanine <=> NADH + NH3 + Pyruvate + H+ in the cytosol. L-Alanine:NAD+ oxidoreductase (deaminating) (EC 1.4.1.1), encoded by 83526_._5_._peg_._1167.

Genes: 83526_._5_._peg_._1099, 83526_._5_._peg_._2424, 83526_._5_._peg_._2387, 83526_._5_._peg_._458, 83526_._5_._peg_._1167, 83526_._5_._peg_._1947, 83526_._5_._peg_._2366, 83526_._5_._peg_._2410, 83526_._5_._peg_._2438